fructoselysine and psicoselysine degradation in an organism or community that the file does not name
Subsystem of bin_019 (David-Lee86/min-com-choc), a genome-scale metabolic model of an organism or community that the file does not name. It holds 3 reactions and 1 gene.

1. fructoselysine 3-epimerase (RXN0-4841)
   N6-(1-deoxy-D-fructos-1-yl)-L-lysine <=> N6-(D-psicosyl)-L-lysine  (cytosol)

2. rxn11510 (RXN0-962)
   ATP + N6-(1-deoxy-D-fructos-1-yl)-L-lysine => ADP + N6-(1-deoxy-6-O-phospho-D-fructos-1-yl)-L-lysine + H+  (cytosol)
   Genes: bin_019_contig31_192693_193517_-

3. R08125 (RXN0-963)
   N6-(1-deoxy-6-O-phospho-D-fructos-1-yl)-L-lysine + H2O => β-D-glucose 6-phosphate + L-lysine  (cytosol)